Fructose and mannose metabolism in Subdoligranulum variabile
Subsystem of Subdoligranulum_variabile (ChildrenGutMicrobialGEMs), a genome-scale metabolic model of Subdoligranulum variabile. It holds 8 reactions.

- NADP + GDP-L-fucose <=> H+ + NADPH + GDP-4-dehydro-D-rhamnose in the cytosol. GDP-L-fucose:NADP+ 4-oxidoreductase (3,5-epimerizing) (EC 1.1.1.271), no gene assigned.
- ATP + D-fructose-1-phosphate <=> ADP + D-fructose-1,6-bisphosphate in the cytosol. ATP:D-fructose-1-phosphate 6-phosphotransferase (EC 2.7.1.56), no gene assigned.
- ATP + L-Rhamnulose <=> ADP + L-Rhamnulose 1-phosphate in the cytosol. ATP:L-rhamnulose 1-phosphotransferase (EC 2.7.1.5), no gene assigned.
- L-Rhamnulose 1-phosphate <=> Glycerone-phosphate + L-Lactaldehyde in the cytosol. L-Rhamnulose-1-phosphate lactaldehyde-lyase (EC 4.1.2.19), no gene assigned.
- D-fructose-1-phosphate <=> Glycerone-phosphate + D-Glyceraldehyde in the cytosol. D-Fructose 1-phosphate D-glyceraldehyde-3-phosphate-lyase (EC 4.1.2.13), no gene assigned.
- D-mannose-6-phosphate <=> D-Mannose1-phosphate in the cytosol. D-Mannose 6-phosphate 1,6-phosphomutase (EC 5.4.2.8), no gene assigned.
- GDP + D-Mannose1-phosphate <=> H+ + Phosphate + GDP-mannose in the cytosol. GDP:D-mannose-1-phosphate guanylyltransferase (EC 2.7.7.22), no gene assigned.
- GDP-mannose => H2O + GDP-4-dehydro-D-rhamnose in the cytosol. GDPmannose 4,6-hydro-lyase (EC 4.2.1.47), no gene assigned.